Arginine and proline metabolism in Ligilactobacillus salivarius
Subsystem of Lactobacillus salivarius strain KLW002 (Tjmoutinho/Lactobacillus), a genome-scale metabolic model of Ligilactobacillus salivarius. It holds 15 reactions and 18 genes.
The model file names no subsystems; reactions are grouped by the subsystem or pathway that their identifiers have in BiGG, VMH, KEGG or MetaCyc, so a group may be only a fragment of its pathway.

1. ATP:L-glutamate 5-phosphotransferase, EC 2.7.2.11
   ATP + L-Glutamate <-> ADP + L-Glutamyl 5-phosphate  (cytosol)
   Genes: 1624__SBML_DOT\SBML_DOT__peg_._1430

2. L-glutamate-5-semialdehyde:NADP+ 5-oxidoreductase (phosphorylating), EC 1.2.1.41
   NADPH + H+ + L-Glutamyl 5-phosphate -> NADP + Phosphate + L-Glutamate5-semialdehyde  (cytosol)
   Genes: 1624__SBML_DOT\SBML_DOT__peg_._1429

3. L-glutamate 5-semialdehyde dehydratase (spontaneous)
   L-Glutamate5-semialdehyde -> H2O + H+ + 1-Pyrroline-5-carboxylate  (cytosol)

4. L-Proline:NADP+ 5-oxidoreductase, EC 1.5.1.2
   NADP + L-Proline <-> NADPH + 2 H+ + 1-Pyrroline-5-carboxylate  (cytosol)
   Genes: 1624__SBML_DOT\SBML_DOT__peg_._902

5. L-Proline:NAD+ 5-oxidoreductase, EC 1.5.1.2
   NAD + L-Proline <-> NADH + 2 H+ + 1-Pyrroline-5-carboxylate  (cytosol)
   Genes: 1624__SBML_DOT\SBML_DOT__peg_._902

6. gamma-glutamyl-gamma aminobutyric acid dehydrogenase, EC 1.2.1.-
   H2O + NADP + gamma-glutamyl-gamma-butyraldehyde -> NADPH + 2 H+ + gamma-Glutamyl-GABA  (cytosol)
   Genes: 1624__SBML_DOT\SBML_DOT__peg_._1932

7. 4-Guanidinobutanamide amidohydrolase, EC 3.5.1.4
   H2O + 4-Guanidinobutanamide -> NH3 + 4-Guanidinobutanoate  (cytosol)
   Genes: 1624__SBML_DOT\SBML_DOT__peg_._368

8. L-Arginine:4-aminobutanoate amidinotransferase, EC 2.1.4.1
   L-Arginine + GABA <-> Ornithine + 4-Guanidinobutanoate  (cytosol)
   Genes: 1624__SBML_DOT\SBML_DOT__peg_._1099 or 1624__SBML_DOT\SBML_DOT__peg_._387

9. L-ornithine carboxy-lyase (putrescine-forming), EC 4.1.1.17
   Ornithine + H+ -> CO2 + Putrescine  (cytosol)
   Genes: 1624__SBML_DOT\SBML_DOT__peg_._979 or 1624__SBML_DOT\SBML_DOT__peg_._1578

10. L-ornithine ammonia-lyase (cyclizing; L-proline-forming), EC 4.3.1.12
   Ornithine <-> NH3 + L-Proline  (cytosol)
   Genes: 1624__SBML_DOT\SBML_DOT__peg_._1658 or 1624__SBML_DOT\SBML_DOT__peg_._1659 or 1624__SBML_DOT\SBML_DOT__peg_._1660

11. proline racemase, EC 5.1.1.4
   L-Proline <-> D-Proline  (cytosol)
   Genes: 1624__SBML_DOT\SBML_DOT__peg_._1060

12. 5-Aminopentanoate:lipoate oxidoreductase (cyclizing), EC 1.21.4.1, 1.4.1.12
   5-Aminopentanoate + Lipoate <-> D-Proline + Dihydrolipoate  (cytosol)
   Genes: 1624__SBML_DOT\SBML_DOT__peg_._1057 or (1624__SBML_DOT\SBML_DOT__peg_._1055 or 1624__SBML_DOT\SBML_DOT__peg_._1059) or (1624__SBML_DOT\SBML_DOT__peg_._1055 or 1624__SBML_DOT\SBML_DOT__peg_._1059)

13. carbamoyl-phosphate:N2-acetyl-L-ornithine carbamoyltransferase, EC 2.1.3.9
   Carbamoylphosphate + N-Acetylornithine -> Phosphate + H+ + N-Acetyl-L-citrulline  (cytosol)
   Genes: 1624__SBML_DOT\SBML_DOT__peg_._256 or 1624__SBML_DOT\SBML_DOT__peg_._386

14. 4-aminobutanal:NAD+ 1-oxidoreductase, EC 1.2.1.-, 1.2.1.19, 1.2.1.3
   H2O + NAD + 4-Aminobutanal -> NADH + 2 H+ + GABA  (cytosol)
   Genes: 1624__SBML_DOT\SBML_DOT__peg_._1932

15. rxn05126, EC 1.2.1.-
   H2O + NAD + gamma-glutamyl-gamma-butyraldehyde -> NADH + 2 H+ + gamma-Glutamyl-GABA  (cytosol)
   Genes: 1624__SBML_DOT\SBML_DOT__peg_._1932

Genes: 1624__SBML_DOT\SBML_DOT__peg_._1430, 1624__SBML_DOT\SBML_DOT__peg_._979, 1624__SBML_DOT\SBML_DOT__peg_._1578, 1624__SBML_DOT\SBML_DOT__peg_._1932, 1624__SBML_DOT\SBML_DOT__peg_._1658, 1624__SBML_DOT\SBML_DOT__peg_._1659, 1624__SBML_DOT\SBML_DOT__peg_._1660, 1624__SBML_DOT\SBML_DOT__peg_._368, 1624__SBML_DOT\SBML_DOT__peg_._902, 1624__SBML_DOT\SBML_DOT__peg_._256, 1624__SBML_DOT\SBML_DOT__peg_._386, 1624__SBML_DOT\SBML_DOT__peg_._1099, 1624__SBML_DOT\SBML_DOT__peg_._387, 1624__SBML_DOT\SBML_DOT__peg_._1057, 1624__SBML_DOT\SBML_DOT__peg_._1055, 1624__SBML_DOT\SBML_DOT__peg_._1059, 1624__SBML_DOT\SBML_DOT__peg_._1429, 1624__SBML_DOT\SBML_DOT__peg_._1060